Exchange and demand reactions in Lachnoanaerobaculum saburreum DSM 3986
Subsystem of EMBL GEMs Lachnoanaerobaculum saburreum DSM 3986, a genome-scale metabolic model of Lachnoanaerobaculum saburreum DSM 3986. It holds 151 reactions.

Boundary reactions, extracellular space, both ways: D-Glucose; H2O; Meso-2,6-Diaminoheptanedioate; H+; 2-Phosphoglycolate; L-Leucine; 4-Aminobenzoate; L-Alanine; Chloride; 6-Phospho-D-gluconate; Dextrin; L-Arabinose; 4-Aminobutanoate; Acetoacetate; Acetaldehyde; Choline; N-Acetylmuramate; N-Acetylneuraminate; Phosphate; Riboflavin; Ammonium; Adenine; L-Malate; D-Alanyl-D-alanine; D-Alanine; L-Glutamine; Glycine; L-Threonine; Cys-Gly; Maltose; Maltotriose; Starch n=1200 repeat units (300 repeat units amylose, 900 repeat units amylopectin, corresponds to potatoe starch); Amylose (n=300 repeat units, alpha-1,4-glc); Fe3+; L-Lysine; Ornithine; L-Aspartate; Potassium; L-Proline; Cellobiose; Methanol; Alpha Methyl D glucoside; Beta Methylglucoside; Butyrate (n-C4:0); Benzoate; Calcium; 1,5-Diaminopentane; Cellulose (n=6 repeating units); Choline sulfate; Citrate; Magnesium; Mn2+; Co2+; Zinc; Succinate; Formate; CO2; Coenzyme A; Carbon monoxide; Cytosine; Cu2+; O2; L-Glutamate; D-Lactate; Deoxyribose; D-Serine; DTMP; D-Galacturonate; Hexadecanoate (n-C16:0); Fe2+; Enterochelin; Fe-enterobactin; Folate; D-Fructose; L-Fucose; Sn-Glycero-3-phosphoethanolamine; D-Galactose; Galactitol; Reduced glutathione; D-Gluconate; D-Glucarate; Beta-1,3/1,4-glucan (Barley, n=6, Glc beta1->3,4 Glc); Beta-1,3/1,4-glucan (Barley, n=4, Glc beta1->3,4 Glc); Glycerol 3-phosphate; Glycine betaine; Glycolate; Glycogen (n=1500 repeat units) (glc alpha 1,4/6 glc); Oxidized glutathione; Hydrogen peroxide; Guanine; Hydrogen sulfide; L-Histidine; Hypoxanthine; L-Isoleucine; Lactose; L-Lactate; Laminaribiose; Maltoheptaose; Two linked disacharide pentapeptide murein units (uncrosslinked, middle of chain); Two disacharide linked murein units, pentapeptide crosslinked tetrapeptide (A2pm->D-ala) (middle of chain); Two disacharide linked murein units, pentapeptide corsslinked tripeptide (A2pm->A2pm) (middle of chain); Three linked disacharide pentapeptide murein units (uncrosslinked, middle of chain); Three disacharide linked murein units (pentapeptide crosslinked tetrapeptide (A2pm->D-ala) tetrapeptide corsslinked tetrapeptide (A2pm->D-ala)) (middle of chain); Two disacharide linked murein units, tetrapeptide corsslinked tetrapeptide (A2pm->D-ala) (middle of chain); Three disacharide linked murein units (tetrapeptide crosslinked tetrapeptide (A2pm->D-ala) & tetrapeptide corsslinked tetrapeptide (A2pm->D-ala)) (middle of chain); Two linked disacharide pentapeptide and tetrapeptide murein units (uncrosslinked, middle of chain); Two linked disacharide tetrapeptide murein units (uncrosslinked, middle of chain); Two linked disacharide tetrapeptide and tripeptide murein units (uncrosslinked, middle of chain); Two linked disacharide pentapeptide and tripeptide murein units (uncrosslinked, middle of chain); Melibiose; L-Methionine; L methionine R oxide; Molybdate; Undecaprenyl-diphospho-N-acetylmuramoyl-(N-acetylglucosamine)-L-ala-D-glu-meso-2,6-diaminopimeloyl-D-ala-D-ala; Undecaprenyl diphosphate; Nitrous oxide; Nicotinate; NMN; Nicotinamide; Nitrate; Nitric oxide; Undecaprenyl diphosphate galactose-rhamnose-mannose-abequose-acetyl; (R)-Pantothenate; Putrescine; Pullulan (n=1200 repeat units, alpha-1,4 and alph-1,6 bounds); Sulfate; Urate; L-Valine; Raffinose; Spermidine; Urea; D-Ribose; Salmochelin-S4-Fe-III; Salmochelin-S4; D-Sorbitol; Sulfur; Sucrose; L-tartrate; Thymine; Trehalose; Undecaprenyl phosphate; Xanthine; Xylotriose; D-Xylose; Xylobiose; L-Xylulose.
Boundary reactions, cytosol, leaves the system: 4-Hydroxy-benzyl alcohol; 5'-deoxyribose; 4-hydroxy-5-methyl-3(2H)-furanone; Molybdate; Siroheme.